One subsystem of EMBL GEMs Alkaliphilus transvaalensis ATCC 700919, a genome-scale metabolic model of Alkaliphilus transvaalensis ATCC 700919: 5 reactions and 1 gene.
The model file names no subsystems; reactions are grouped by the subsystem or pathway that their identifiers have in BiGG, VMH, KEGG or MetaCyc, so a group may be only a fragment of its pathway.

1. Dehydroshikimate dehydratase, EC 4.2.1.118
   3-Dehydroshikimate -> H2O + 3,4-Dihydroxybenzoate  (cytosol)

2. Protocatechuate 3 4 dioxygenase, EC 1.13.11.3
   O2 + 3,4-Dihydroxybenzoate -> 2 H+ + Cis,cis-Butadiene-1,2,4-tricarboxylate  (cytosol)

3. MUCCY kt, EC 5.5.1.2
   H+ + Cis,cis-Butadiene-1,2,4-tricarboxylate -> 4-Carboxymuconolactone  (cytosol)

4. 3-oxoadipate enol-lactone hydrolase, EC 3.1.1.24
   H2O + 5-Oxo-4,5-dihydrofuran-2-acetate -> H+ + 3-Oxoadipate  (cytosol)
   Genes: WP_026476462.1

5. 3-oxoadipate CoA-transferase, EC 2.8.3.6
   Succinyl-CoA + 3-Oxoadipate -> 3-Oxoadipyl-CoA + Succinate  (cytosol)

Subsystem: Aromatic Compounds Degradation, B Ketoadipate pathway